Transport, Outer Membrane Porin in Burkholderia gladioli
Subsystem of Burkholderia.gladioli_17_model (LanCong07/maize), a genome-scale metabolic model of Burkholderia gladioli. It holds 26 reactions.
The model file names no subsystems; reactions are grouped by the subsystem or pathway that their identifiers have in BiGG, VMH, KEGG or MetaCyc, so a group may be only a fragment of its pathway.

1. CO2 transport via diffusion (extracellular to periplasm) (CO2tex)
   CO2 [extracellular space] ⇌ CO2 [periplasm]
   Genes: none (spontaneous)

2. H2O transport via diffusion (extracellular to periplasm) (H2Otex)
   H2O [extracellular space] ⇌ H2O [periplasm]
   Genes: none (spontaneous)

Boundary reactions, extracellular space, both ways: Meso-2,6-Diaminoheptanedioate; L-alanine-D-glutamate-meso-2,6-diaminoheptanedioate-D-alanine; Acetoacetate; Aminoimidazole-riboside; D-Alanyl-D-alanine; N-Acetyl-D-glucosamine(anhydrous)N-Acetylmuramic acid; Butyrate (n-C4:0); Chloramphenicol; 1,5-Diaminopentane; Doxorubicin; Formate; L-Fucose; Fusidic acid; D-Gluconate; Hexanoate (n-C6:0); Indole; Myo-Inositol; Potassium; Nicotinate; Propanal; Shikimate; Trehalose; Tetracycline; Xanthine.